Thiamine metabolism in Rhodotorula toruloides NP11
Subsystem of Rhodosporidium toruloides-GEM_v1.3.0 (ranaabarghout/kinGEMs), a genome-scale metabolic model of Rhodotorula toruloides NP11. It holds 15 reactions and 11 genes.
The model file names no subsystems; reactions are grouped by the subsystem or pathway that their identifiers have in BiGG, VMH, KEGG or MetaCyc, so a group may be only a fragment of its pathway.

1. acid phosphatase (secreted), EC 3.1.3.2
   FMN + H2O => phosphate + riboflavin  (extracellular)
   Genes: RHTO_00655
   Note: Included by getModelFromHomology

2. adenylate kinase, EC 2.7.4.3
   AMP + ATP => 2 ADP  (cytoplasm)
   Genes: RHTO_03117 or RHTO_04701
   Note: Included by getModelFromHomology

3. adenylate kinase, EC 2.7.4.10
   AMP + ATP => 2 ADP  (mitochondrion)
   Genes: RHTO_02749
   Note: Included by getModelFromHomology

4. adenylate kinase (GTP), EC 2.7.4.10
   AMP + GTP => ADP + GDP  (mitochondrion)
   Genes: RHTO_02749
   Note: Included by getModelFromHomology

5. alkaline phosphatase (dihydroneopterin), EC 3.1.3.1, 3.1.3.54, 3.1.7.6
   7,8-dihydroneopterin 3'-triphosphate + 3 H2O => 7,8-dihydroneopterin + 2 H+ + 3 phosphate  (cytoplasm)
   Genes: RHTO_04438
   Note: Included by getModelFromHomology

6. hydroxyethylthiazole kinase, EC 2.5.1.3, 2.7.1.50
   5-(2-hydroxyethyl)-4-methylthiazole + ATP => 4-methyl-5-(2-phosphonooxyethyl)thiazole + ADP + H+  (cytoplasm)
   Genes: RHTO_05129
   Note: Included by getModelFromHomology

7. thiamine-phosphate diphosphorylase, EC 2.5.1.3, 2.7.1.50
   4-amino-2-methyl-5-diphosphomethylpyrimidine + 4-methyl-5-(2-phosphonooxyethyl)thiazole + H+ => diphosphate + TMP  (cytoplasm)
   Genes: RHTO_05129
   Note: Included by getModelFromHomology

8. thiamin diphosphatase, EC 3.1.3.2
   2 H2O + TDP => H+ + 2 phosphate + thiamine  (extracellular)
   Genes: RHTO_07522
   Note: Identified from homology, manual curation

9. thiamin phosphatase, EC 3.1.3.2
   H2O + TMP => phosphate + thiamine  (extracellular)
   Genes: RHTO_07522
   Note: Identified from homology, manual curation

10. thiamine diphosphokinase, EC 2.7.6.2
   ATP + thiamine => AMP + H+ + TDP  (cytoplasm)
   Genes: RHTO_01938
   Note: Included by getModelFromHomology

11. thiamine-diphosphate kinase, EC 2.7.6.2
   ATP + TDP => ADP + thiamine(1+) triphosphate(4-)  (cytoplasm)
   Genes: RHTO_01938
   Note: Included by getModelFromHomology

12. 4-amino-5-hydroxymethyl-2-methylpyrimidine synthetase
   5'-phosphoribosyl-5-aminoimidazole + 2 H+ => 4-amino-5-hydroxymethyl-2-methylpyrimidine + glycolaldehyde + phosphate  (cytoplasm)
   Genes: RHTO_04330
   Note: Included by getModelFromHomology

13. hydroxymethylpyrimidine kinase (ATP), EC 2.7.1.49, 2.7.4.7
   4-amino-5-hydroxymethyl-2-methylpyrimidine + ATP => 4-amino-2-methyl-5-phosphomethylpyrimidine + ADP + H+  (cytoplasm)
   Genes: RHTO_03810
   Note: Included by getModelFromHomology

14. phosphomethylpyrimidine kinase, EC 2.7.1.49, 2.7.4.7
   4-amino-2-methyl-5-phosphomethylpyrimidine + ATP => 4-amino-2-methyl-5-diphosphomethylpyrimidine + ADP  (cytoplasm)
   Genes: RHTO_03810
   Note: Included by getModelFromHomology

15. Thiamine thiazole synthase (Thiazole biosynthetic enzyme)
   L-glycine + NAD + Sulfur donor => 3 H2O + nicotinamide + ADP-5-ethyl-4-methylthiazole-2-carboxylate  (cytoplasm)
   Genes: RHTO_05679
   Note: Included by getModelFromHomology

Genes: RHTO_00655, RHTO_03117, RHTO_04701, RHTO_02749, RHTO_04438, RHTO_05129, RHTO_03810, RHTO_07522, RHTO_01938, RHTO_04330, RHTO_05679